SRR9205756.asm1 (Gibbons-Lab/2021_microbiome_course_data): Stickland Reaction
Organism: an organism or community that the file does not name
4 reactions and 3 genes.
The model file names no subsystems; reactions are grouped by the subsystem or pathway that their identifiers have in BiGG, VMH, KEGG or MetaCyc, so a group may be only a fragment of its pathway.

reaction | equation | compartment | EC | gene rule | PMID
ILETA2: Branched-chain-amino-acid transaminase | (S)-3-Methyl-2-oxopentanoate + L-Glutamate ⇌ 2-Oxoglutarate + L-Isoleucine | cytosol | - | k141_61_59 | -
ALATA_D: D-alanine transaminase | 2-Oxoglutarate + D-Alanine ⇌ D-Glutamate + Pyruvate | cytosol | 2.6.1.21 | k141_3_307 | -
OIVD2E | (S)-3-Methyl-2-oxopentanoate + CoA + 4 H+ + NAD+ → CO2 + 2-methylbutanoyl-CoA + NADH | cytosol | - | - | -
VOR2bE | 3-Methyl-2-oxobutanoate + CoA + Oxidized ferredoxin → CO2 + Reduced ferredoxin + H+ + Isobutyryl-CoA | cytosol | - | k141_42_45 | -